Terpenoid backbone biosynthesis in an organism or community that the file does not name
Subsystem of FNEB7-bin-3 (celawson87/reverseEcology), a genome-scale metabolic model of an organism or community that the file does not name. It holds 13 reactions and 10 genes.
The model file names no subsystems; reactions are grouped by the subsystem or pathway that their identifiers have in BiGG, VMH, KEGG or MetaCyc, so a group may be only a fragment of its pathway.

- NADPH + H+ + 1-Hydroxy-2-methyl-2-butenyl 4-diphosphate => H2O + NADP + DMAPP in the cytosol. dimethyallyl diphosphate:NADP+ oxidoreductase (EC 1.17.1.2), encoded by FNEB7-bin-3_CDS_5378.
- Isopentenyldiphosphate + DMAPP => PPi + H+ + Geranyldiphosphate in the cytosol. Dimethylallyl-diphosphate:isopentenyl-diphosphate (EC 2.5.1.1), encoded by FNEB7-bin-3_CDS_4940 and FNEB7-bin-3_CDS_5119.
- Isopentenyldiphosphate + Geranyldiphosphate => PPi + H+ + Farnesyldiphosphate in the cytosol. Geranyl-diphosphate:isopentenyl-diphosphate geranyltrans-transferase (EC 2.5.1.10), encoded by (FNEB7-bin-3_CDS_4940 and FNEB7-bin-3_CDS_5119) or FNEB7-bin-3_CDS_5119.
- Isopentenyldiphosphate + Farnesyldiphosphate => PPi + H+ + Geranylgeranyl diphosphate in the cytosol. trans trans Farnesyl diphosphate isopentenyl diphosphate farnesyltranstransferase (EC 2.5.1.29), encoded by FNEB7-bin-3_CDS_4940.
- 8 Isopentenyldiphosphate + Farnesyldiphosphate <=> 8 PPi + 8 H+ + Bactoprenyl diphosphate in the cytosol. Undecaprenyl diphosphate synthase (EC 2.5.1.31), encoded by FNEB7-bin-3_CDS_5698.
- NADP + 2-C-methyl-D-erythritol4-phosphate <=> NADPH + H+ + 1-deoxy-D-xylulose5-phosphate in the cytosol. 1-Deoxy-D-xylulose-5-phosphate isomeroreductase (EC 1.1.1.267), encoded by FNEB7-bin-3_CDS_5696.
- NADH + H+ + 1-Hydroxy-2-methyl-2-butenyl 4-diphosphate => H2O + NAD + DMAPP in the cytosol. 1-hydroxy-2-methyl-2-(E)-butenyl 4-diphosphate reductase (dmpp) (EC 1.17.1.2), encoded by FNEB7-bin-3_CDS_5378.
- ATP + Mevalonic acid <=> ADP + H+ + 5-phosphomevalonate in the cytosol. ATP:(R)-mevalonate 5-phosphotransferase (EC 2.7.1.36), encoded by FNEB7-bin-3_CDS_5920.
- NADH + H+ + 1-Hydroxy-2-methyl-2-butenyl 4-diphosphate => H2O + NAD + Isopentenyldiphosphate in the cytosol. isopentenyl diphosphate NAD oxidoreductase (EC 1.17.1.2), encoded by FNEB7-bin-3_CDS_5378.
- CTP + 2-C-methyl-D-erythritol4-phosphate <=> PPi + 4--cytidine5-diphospho-2-C-methyl-D-erythritol in the cytosol. CTP: 2-C-Methyl-D-erythritol 4-phosphate cytidylyltransferase (EC 2.7.7.60), encoded by FNEB7-bin-3_CDS_7390.
- ATP + 4--cytidine5-diphospho-2-C-methyl-D-erythritol <=> ADP + H+ + 2-phospho-4--cytidine5-diphospho-2-C-methyl-D-erythritol in the cytosol. ATP 4 Cytidine 5 diphospho 2 C methyl D erythritol 2 phosphotransferase (EC 2.7.1.148), encoded by FNEB7-bin-3_CDS_5007.
- 2-phospho-4--cytidine5-diphospho-2-C-methyl-D-erythritol <=> CMP + 2-C-methyl-D-erythritol2-4-cyclodiphosphate in the cytosol. 2 Phospho 4 cytidine 5 diphospho 2 C methyl D erythritol CMP lyase cyclizing (EC 4.6.1.12), encoded by FNEB7-bin-3_CDS_6635 or FNEB7-bin-3_CDS_6028.
- NADPH + H+ + 1-Hydroxy-2-methyl-2-butenyl 4-diphosphate => H2O + NADP + Isopentenyldiphosphate in the cytosol. isopentenyl-diphosphate:NAD(P)+ oxidoreductase (EC 1.17.1.2), encoded by FNEB7-bin-3_CDS_5378.

Genes: FNEB7-bin-3_CDS_5378, FNEB7-bin-3_CDS_4940, FNEB7-bin-3_CDS_5696, FNEB7-bin-3_CDS_6635, FNEB7-bin-3_CDS_6028, FNEB7-bin-3_CDS_5007, FNEB7-bin-3_CDS_5920, FNEB7-bin-3_CDS_7390, FNEB7-bin-3_CDS_5119, FNEB7-bin-3_CDS_5698